One subsystem of 1123523.3 (emmamglass/PATHGENN), a genome-scale metabolic model of Staphylococcus aureus subsp. aureus 11819-97: 4 reactions and 2 genes.
The model file names no subsystems; reactions are grouped by the subsystem or pathway that their identifiers have in BiGG, VMH, KEGG or MetaCyc, so a group may be only a fragment of its pathway.
Identifiers like mmw:Mmwyl1_3894 are KEGG genes, often of other species, which seem to stand in for this genome's matching genes.

1. rxn07804, EC 1.-.-.-
   Trinitrotoluene + 2 NADPH + 2 H+ <=> 4-Hydroxylamino-2,6-dinitrotoluene + H2O + 2 NADP  (cytosol)
   Genes: mmw:Mmwyl1_3894

2. rxn07807, EC 1.-.-.-
   2 NADH + 2 H+ + Trinitrotoluene <=> H2O + 2 NAD + 4-Hydroxylamino-2,6-dinitrotoluene  (cytosol)
   Genes: mmw:Mmwyl1_3894

3. rxn07832, EC 1.-.-.-
   2 NADH + 2 H+ + Trinitrotoluene <=> 2-Hydroxylamino-4,6-dinitrotoluene + H2O + 2 NAD  (cytosol)
   Genes: mmw:Mmwyl1_3894

4. acetyl-CoA:2,4-diamino-6-nitrotoluene N-acetyltransferase, EC 2.3.1.5
   2,4-Diamino-6-nitrotoluene + Acetyl-CoA => 4-Acetamido-2-amino-6-nitrotoluene + CoA  (cytosol)
   Genes: pbj:VN24_21995

Genes: mmw:Mmwyl1_3894, pbj:VN24_21995

Subsystem: Nitrotoluene degradation